C3R17 (sirno/niche_expansion_data): Pentose phosphate pathway
Organism: an organism or community that the file does not name
11 reactions and 12 genes.
The model file names no subsystems; reactions are grouped by the subsystem or pathway that their identifiers have in BiGG, VMH, KEGG or MetaCyc, so a group may be only a fragment of its pathway.

- 2-Dehydro-3-deoxy-D-gluconate 6-phosphate → Glyceraldehyde 3-phosphate + Pyruvate in the cytosol. 2-dehydro-3-deoxy-phosphogluconate aldolase (EC 4.1.2.55), encoded by SEED_fig_6666666_289152_peg_141.
- Glyceraldehyde 3-phosphate + Sedoheptulose 7-phosphate ⇌ D-Erythrose 4-phosphate + D-Fructose 6-phosphate in the cytosol. Transaldolase (EC 2.2.1.2), encoded by SEED_fig_6666666_289152_peg_2213.
- Sedoheptulose 1,7-bisphosphate ⇌ Dihydroxyacetone phosphate + D-Erythrose 4-phosphate in the cytosol. Sedoheptulose 1,7-bisphosphate D-glyceraldehyde-3-phosphate-lyase (EC 4.1.2.13), encoded by SEED_fig_6666666_289152_peg_3618.
- D-Erythrose 4-phosphate + D-Xylulose 5-phosphate ⇌ D-Fructose 6-phosphate + Glyceraldehyde 3-phosphate in the cytosol. Transketolase (EC 2.2.1.1), encoded by SEED_fig_6666666_289152_peg_3945 or (SEED_fig_6666666_289152_peg_3945 and SEED_fig_6666666_289152_peg_3946).
- Alpha-D-Ribose 5-phosphate + D-Xylulose 5-phosphate ⇌ Glyceraldehyde 3-phosphate + Sedoheptulose 7-phosphate in the cytosol. Transketolase (EC 2.2.1.1), encoded by SEED_fig_6666666_289152_peg_3945 or (SEED_fig_6666666_289152_peg_3945 and SEED_fig_6666666_289152_peg_3946).
- NADP+ + Beta D glucose 6 phosphate → 6-phospho-D-glucono-1,5-lactone + H+ + NADPH in the cytosol. Beta-D-Glucose-6-phosphate NADP+ 1-oxoreductase (EC 1.1.1.49), encoded by SEED_fig_6666666_289152_peg_2085.
- D-Glucose 6-phosphate + NADP+ ⇌ 6-phospho-D-glucono-1,5-lactone + H+ + NADPH in the cytosol. Glucose 6-phosphate dehydrogenase (EC 1.1.1.49), encoded by SEED_fig_6666666_289152_peg_2085.
- 6-phospho-D-glucono-1,5-lactone + H2O → 6-Phospho-D-gluconate + H+ in the cytosol. 6-phosphogluconolactonase (EC 3.1.1.31), encoded by SEED_fig_6666666_289152_peg_2086 or SEED_fig_6666666_289152_peg_3237.
- 6-Phospho-D-gluconate + NADP+ → CO2 + NADPH + D-Ribulose 5-phosphate in the cytosol. Phosphogluconate dehydrogenase (EC 1.1.1.44), encoded by SEED_fig_6666666_289152_peg_2084.
- D-Ribulose 5-phosphate ⇌ D-Xylulose 5-phosphate in the cytosol. Ribulose 5-phosphate 3-epimerase (EC 5.1.3.1), encoded by SEED_fig_6666666_289152_peg_3628.
- Alpha-D-Ribose 5-phosphate ⇌ D-Ribulose 5-phosphate in the cytosol. Ribose-5-phosphate isomerase (EC 5.3.1.6), encoded by SEED_fig_6666666_289152_peg_1253 or SEED_fig_6666666_289152_peg_4068.